Pathway: Carbon metabolism - Ramlibacter tataouinensis
KEGG pathway rta01200
Organism: Ramlibacter tataouinensis (Prokaryotes > Bacteria > Betaproteobacteria > Ramlibacter)
The steps and any description are KEGG's general ones. This genome's genes are matched to them by orthology.
Class: Pathway map

Carbon metabolism is the most basic aspect of life. This map presents an overall view of central carbon metabolism, where the number of carbons is shown for each compound denoted by a circle, excluding a cofactor (CoA, CoM, THF, or THMPT) that is replaced by an asterisk. The map contains carbon utilization pathways of glycolysis (map00010), pentose phosphate pathway (map00030), and citrate cycle (map00020), and six known carbon fixation pathways (map00710 and map00720) as well as some pathways of methane metabolism (map00680). The six carbon fixation pathways are: (1) reductive pentose phosphate cycle (Calvin cycle) in plants and cyanobacteria that perform oxygenic photosynthesis, (2) reductive citrate cycle in photosynthetic green sulfur bacteria and some chemolithoautotrophs, (3) 3-hydroxypropionate bi-cycle in photosynthetic green nonsulfur bacteria, two variants of 4-hydroxybutyrate pathways in Crenarchaeota called (4) hydroxypropionate-hydroxybutyrate cycle and (5) dicarboxylate-hydroxybutyrate cycle, and (6) reductive acetyl-CoA pathway in methanogenic bacteria.

Citrate cycle (TCA cycle, Krebs cycle) (module M00009, complete in this genome)
1. Acetyl-CoA + Oxaloacetate <=> Citrate. Citrate + CoA <=> Acetyl-CoA + H2O + Oxaloacetate (R00351, EC 2.3.3.1). Catalysed by citrate synthase: gltA (Rta_28130).
2. Citrate => Isocitrate. Citrate <=> cis-Aconitate + H2O (R01325, EC 4.2.1.3). Catalysed by aconitate hydratase 2 / 2-methylisocitrate dehydratase: acnB (Rta_28030); aconitate hydratase A / 2-methylisocitrate dehydratase: acnA (Rta_27960). Then: Isocitrate <=> cis-Aconitate + H2O (R01900, EC 4.2.1.3). Catalysed by aconitate hydratase 2 / 2-methylisocitrate dehydratase: acnB; aconitate hydratase A / 2-methylisocitrate dehydratase: acnA. Alternatively: Citrate <=> Isocitrate (R01324, EC 4.2.1.3). Catalysed by aconitate hydratase 2 / 2-methylisocitrate dehydratase: acnB; aconitate hydratase A / 2-methylisocitrate dehydratase: acnA.
3. Isocitrate => 2-Oxoglutarate. Isocitrate + NADP+ <=> Oxalosuccinate + NADPH + H+ (R01899, EC 1.1.1.42). Catalysed by isocitrate dehydrogenase: icdA (Rta_21850). Then: Oxalosuccinate <=> 2-Oxoglutarate + CO2 (R00268, EC 1.1.1.42). Catalysed by isocitrate dehydrogenase: icdA. Alternatively: Isocitrate + NADP+ <=> 2-Oxoglutarate + CO2 + NADPH + H+ (R00267, EC 1.1.1.42). Catalysed by isocitrate dehydrogenase: icdA.
4. 2-Oxoglutarate + Enzyme N6-(lipoyl)lysine => [Dihydrolipoyllysine-residue succinyltransferase] S-succinyldihydrolipoyllysine. 2-Oxoglutarate + Thiamin diphosphate <=> 3-Carboxy-1-hydroxypropyl-ThPP + CO2 (R00621, EC 1.2.4.2). Catalysed by 2-oxoglutarate dehydrogenase E1 component: sucA (Rta_18790). Then: 3-Carboxy-1-hydroxypropyl-ThPP + Enzyme N6-(lipoyl)lysine <=> [Dihydrolipoyllysine-residue succinyltransferase] S-succinyldihydrolipoyllysine + Thiamin diphosphate (R03316, EC 1.2.4.2). Catalysed by 2-oxoglutarate dehydrogenase E1 component: sucA. Alternatively: 2-Oxoglutarate + Enzyme N6-(lipoyl)lysine <=> [Dihydrolipoyllysine-residue succinyltransferase] S-succinyldihydrolipoyllysine + CO2 (R01700, EC 1.2.4.2). Catalysed by 2-oxoglutarate dehydrogenase E1 component: sucA.
5. [Dihydrolipoyllysine-residue succinyltransferase] S-succinyldihydrolipoyllysine => Succinyl-CoA + Enzyme N6-(dihydrolipoyl)lysine. Succinyl-CoA + Enzyme N6-(dihydrolipoyl)lysine <=> CoA + [Dihydrolipoyllysine-residue succinyltransferase] S-succinyldihydrolipoyllysine (R02570, EC 2.3.1.61). Catalysed by 2-oxoglutarate dehydrogenase E2 component (dihydrolipoamide succinyltransferase): sucB (Rta_18800).
6. Enzyme N6-(dihydrolipoyl)lysine => Enzyme N6-(lipoyl)lysine. Enzyme N6-(dihydrolipoyl)lysine + NAD+ <=> Enzyme N6-(lipoyl)lysine + NADH + H+ (R07618, EC 1.8.1.4). Catalysed by dihydrolipoyl dehydrogenase: lpd (Rta_10510), Rta_18700, Rta_18810.
7. Succinyl-CoA <=> Succinate. ATP + Succinate + CoA <=> ADP + Orthophosphate + Succinyl-CoA (R00405, EC 6.2.1.5). Catalysed by succinyl-CoA synthetase alpha subunit: sucD (Rta_37410); succinyl-CoA synthetase beta subunit: sucC (Rta_37420).
8. Succinate <=> Fumarate. Quinone + Succinate <=> Hydroquinone + Fumarate (R02164, EC 1.3.5.1). Catalysed by succinate dehydrogenase flavoprotein subunit: sdhA (Rta_28100); succinate dehydrogenase iron-sulfur subunit: sdhB (Rta_25290), sdhB (Rta_28110); succinate dehydrogenase cytochrome b subunit: Rta_28080; succinate dehydrogenase membrane anchor subunit: Rta_28090.
9. Fumarate <=> (S)-Malate. (S)-Malate <=> Fumarate + H2O (R01082, EC 4.2.1.2). Catalysed by fumarate hydratase, class I: fumA (Rta_15830); fumarate hydratase, class II: fumC (Rta_15850).
10. (S)-Malate <=> Oxaloacetate. (S)-Malate + NAD+ <=> Oxaloacetate + NADH + H+ (R00342, EC 1.1.1.37). Catalysed by malate dehydrogenase: Rta_28060.

Glycolysis, core module involving three-carbon compounds (module M00002, complete in this genome)
1. Glycerone phosphate <=> D-Glyceraldehyde 3-phosphate. D-Glyceraldehyde 3-phosphate <=> Glycerone phosphate (R01015, EC 5.3.1.1). Catalysed by triosephosphate isomerase (TIM): Rta_26450.
2. D-Glyceraldehyde 3-phosphate <=> 3-Phospho-D-glyceroyl phosphate. D-Glyceraldehyde 3-phosphate + Orthophosphate + NAD+ <=> 3-Phospho-D-glyceroyl phosphate + NADH + H+ (R01061, EC 1.2.1.12). Catalysed by glyceraldehyde 3-phosphate dehydrogenase (phosphorylating): gapA (Rta_37760).
3. 3-Phospho-D-glyceroyl phosphate <=> 3-Phospho-D-glycerate. ATP + 3-Phospho-D-glycerate <=> ADP + 3-Phospho-D-glyceroyl phosphate (R01512, EC 2.7.2.3). Catalysed by phosphoglycerate kinase: pgk (Rta_36850).
4. 3-Phospho-D-glycerate <=> 2-Phospho-D-glycerate. 2-Phospho-D-glycerate <=> 3-Phospho-D-glycerate (R01518, EC 5.4.2.11). Catalysed by 2,3-bisphosphoglycerate-dependent phosphoglycerate mutase: gpmA (Rta_30770); 2,3-bisphosphoglycerate-dependent phosphoglycerate mutase: gpmB (Rta_07180).
5. 2-Phospho-D-glycerate <=> Phosphoenolpyruvate. 2-Phospho-D-glycerate <=> Phosphoenolpyruvate + H2O (R00658, EC 4.2.1.11). Catalysed by enolase 1/2/3: eno (Rta_25820).
6. Phosphoenolpyruvate => Pyruvate. ATP + Pyruvate <=> ADP + Phosphoenolpyruvate (R00200, EC 2.7.1.40). Catalysed by pyruvate kinase: pykA (Rta_36840).

Pentose phosphate pathway, non-oxidative phase, fructose-6P => ribose-5P (module M00007, complete in this genome)
1. D-Fructose 6-phosphate + D-Glyceraldehyde 3-phosphate <=> D-Erythrose 4-phosphate + D-Xylulose 5-phosphate (R01067, EC 2.2.1.1). Catalysed by transketolase: Rta_31430, tkt (Rta_31440), Rta_37770.
2. D-Erythrose 4-phosphate + D-Fructose 6-phosphate <=> Sedoheptulose 7-phosphate + D-Glyceraldehyde 3-phosphate. Sedoheptulose 7-phosphate + D-Glyceraldehyde 3-phosphate <=> D-Erythrose 4-phosphate + D-Fructose 6-phosphate (R08575, EC 2.2.1.2). Catalysed by transaldolase: tal (Rta_35170).
3. Sedoheptulose 7-phosphate + D-Glyceraldehyde 3-phosphate <=> D-Ribose 5-phosphate + D-Xylulose 5-phosphate (R01641, EC 2.2.1.1). Catalysed by transketolase: Rta_31430, tkt, Rta_37770.
4. D-Xylulose 5-phosphate <=> D-Ribulose 5-phosphate. D-Ribulose 5-phosphate <=> D-Xylulose 5-phosphate (R01529, EC 5.1.3.1). Catalysed by ribulose-phosphate 3-epimerase: rpe (Rta_35910).
5. D-Ribulose 5-phosphate <=> D-Ribose 5-phosphate. D-Ribose 5-phosphate <=> D-Ribulose 5-phosphate (R01056, EC 5.3.1.6). Catalysed by ribose 5-phosphate isomerase A: rpiA (Rta_18610).

Glyoxylate cycle (module M00012, complete in this genome)
1. Acetyl-CoA + Oxaloacetate <=> Citrate. Reaction R00351 (gltA), as in step 1 of module M00009.
2. Citrate => cis-Aconitate. Reaction R01325 (acnB, acnA), as in step 2 of module M00009.
3. cis-Aconitate => Isocitrate. Reaction R01900 (acnB, acnA), as in step 2 of module M00009.
4. Isocitrate => Glyoxylate. Isocitrate <=> Succinate + Glyoxylate (R00479, EC 4.1.3.1). Catalysed by isocitrate/methylisocitrate lyase: aceA (Rta_23660).
5. Acetyl-CoA + Glyoxylate <=> (S)-Malate. (S)-Malate + CoA <=> Acetyl-CoA + H2O + Glyoxylate (R00472, EC 2.3.3.9). Catalysed by malate synthase: glcB (Rta_02700).
6. (S)-Malate <=> Oxaloacetate. Reaction R00342 (Rta_28060), as in step 10 of module M00009.

Glycine cleavage system (module M00621, complete in this genome)
1. Glycine + Lipoylprotein <=> [Protein]-S8-aminomethyldihydrolipoyllysine + CO2 (R03425, EC 1.4.4.2). Catalysed by glycine cleavage system P protein (glycine dehydrogenase): gcvP (Rta_14660).
2. [Protein]-S8-aminomethyldihydrolipoyllysine + Tetrahydrofolate <=> Dihydrolipoylprotein + 5,10-Methylenetetrahydrofolate + Ammonia (R04125, EC 2.1.2.10). Catalysed by glycine cleavage system T protein (aminomethyltransferase): gcvT (Rta_14680).
3. Dihydrolipoylprotein => Lipoylprotein. Dihydrolipoylprotein + NAD+ <=> Lipoylprotein + NADH + H+ (R03815, EC 1.8.1.4). Catalysed by dihydrolipoyl dehydrogenase: lpd, Rta_18700, Rta_18810.
4. From the substrate of step 2: Glycine + Tetrahydrofolate => Ammonia + 5,10-Methylenetetrahydrofolate. Glycine + Tetrahydrofolate + NAD+ <=> 5,10-Methylenetetrahydrofolate + Ammonia + CO2 + NADH + H+ (R01221, EC 1.4.1.27). Catalysed by glycine cleavage system P protein (glycine dehydrogenase): gcvP; dihydrolipoyl dehydrogenase: lpd, Rta_18700, Rta_18810; glycine cleavage system T protein (aminomethyltransferase): gcvT; glycine cleavage system H protein: gcvH (Rta_14670).

Serine biosynthesis, glycerate-3P => serine (module M00020, complete in this genome)
1. 3-Phospho-D-glycerate => 3-Phosphonooxypyruvate. 3-Phospho-D-glycerate + NAD+ <=> 3-Phosphonooxypyruvate + NADH + H+ (R01513, EC 1.1.1.95). Catalysed by D-3-phosphoglycerate dehydrogenase / 2-oxoglutarate reductase: Rta_11230, Rta_13940, serA (Rta_16870), Rta_21540, Rta_22020.
2. 3-Phosphonooxypyruvate => O-Phospho-L-serine. O-Phospho-L-serine + 2-Oxoglutarate <=> 3-Phosphonooxypyruvate + L-Glutamate (R04173, EC 2.6.1.52). Catalysed by phosphoserine aminotransferase: serC (Rta_27970).
3. O-Phospho-L-serine => L-Serine. O-Phospho-L-serine + H2O <=> L-Serine + Orthophosphate (R00582, EC 3.1.3.3). Catalysed by phosphoserine phosphatase: Rta_17240.

Reductive pentose phosphate cycle (Calvin cycle) (module M00165, partly present)
1. CO2 + D-Ribulose 1,5-bisphosphate => 3-Phospho-D-glycerate. Reaction R00024. No gene is listed for this step.
2. 3-Phospho-D-glycerate <=> 3-Phospho-D-glyceroyl phosphate. Reaction R01512 (pgk), as in step 3 of module M00002.
3. 3-Phospho-D-glyceroyl phosphate <=> D-Glyceraldehyde 3-phosphate. Reaction R01061 (gapA), as in step 2 of module M00002.
4. D-Glyceraldehyde 3-phosphate <=> Glycerone phosphate. Reaction R01015 (Rta_26450), as in step 1 of module M00002.
5. D-Glyceraldehyde 3-phosphate + Glycerone phosphate <=> D-Fructose 1,6-bisphosphate. D-Fructose 1,6-bisphosphate <=> Glycerone phosphate + D-Glyceraldehyde 3-phosphate (R01068, EC 4.1.2.13). Catalysed by fructose-bisphosphate aldolase, class II: fba (Rta_36820).
6. D-Fructose 1,6-bisphosphate => D-Fructose 6-phosphate. D-Fructose 1,6-bisphosphate + H2O <=> D-Fructose 6-phosphate + Orthophosphate (R00762, EC 3.1.3.11). Catalysed by fructose-1,6-bisphosphatase I: Rta_10380.
7. D-Fructose 6-phosphate + D-Glyceraldehyde 3-phosphate <=> D-Erythrose 4-phosphate + D-Xylulose 5-phosphate. Reaction R01067 (Rta_31430, tkt, Rta_37770), as in step 1 of module M00007.
8. D-Erythrose 4-phosphate + Glycerone phosphate => Sedoheptulose 1,7-bisphosphate. Sedoheptulose 1,7-bisphosphate <=> Glycerone phosphate + D-Erythrose 4-phosphate (R01829, EC 4.1.2.13). Catalysed by fructose-bisphosphate aldolase, class II: fba.
9. From the product of step 7: D-Erythrose 4-phosphate + D-Fructose 6-phosphate <=> Sedoheptulose 7-phosphate + D-Glyceraldehyde 3-phosphate. Reaction R08575 (tal), as in step 2 of module M00007.
10. From the product of step 8: Sedoheptulose 1,7-bisphosphate => Sedoheptulose 7-phosphate. Reaction R01845. No gene is listed for this step.
11. Sedoheptulose 7-phosphate + D-Glyceraldehyde 3-phosphate <=> D-Ribose 5-phosphate + D-Xylulose 5-phosphate. Reaction R01641 (Rta_31430, tkt, Rta_37770), as in step 3 of module M00007.
12. D-Ribose 5-phosphate <=> D-Ribulose 5-phosphate. Reaction R01056 (rpiA), as in step 5 of module M00007.
13. From the product of step 11: D-Xylulose 5-phosphate <=> D-Ribulose 5-phosphate. Reaction R01529 (rpe), as in step 4 of module M00007.
14. D-Ribulose 5-phosphate => D-Ribulose 1,5-bisphosphate. Reaction R01523. No gene is listed for this step.

Dicarboxylate-hydroxybutyrate cycle (module M00374, partly present)
1. Acetyl-CoA <=> Pyruvate. Reaction R01196. No gene is listed for this step.
2. Pyruvate => Phosphoenolpyruvate. ATP + Pyruvate + H2O <=> AMP + Phosphoenolpyruvate + Orthophosphate (R00199, EC 2.7.9.2). Catalysed by pyruvate, water dikinase: ppsA (Rta_24170).
3. Phosphoenolpyruvate => Oxaloacetate. Orthophosphate + Oxaloacetate <=> H2O + Phosphoenolpyruvate + CO2 (R00345, EC 4.1.1.31). Catalysed by phosphoenolpyruvate carboxylase: ppc (Rta_28690).
4. Oxaloacetate <=> (S)-Malate. Reaction R00342 (Rta_28060), as in step 10 of module M00009.
5. (S)-Malate <=> Fumarate. Reaction R01082 (fumA, fumC), as in step 9 of module M00009.
6. Fumarate <=> Succinate. Reaction R02164 (sdhA, sdhB, Rta_28080, Rta_28090), as in step 8 of module M00009.
7. Succinate <=> Succinyl-CoA. Reaction R00405 (sucD, sucC), as in step 7 of module M00009.
8. Succinyl-CoA => Succinate semialdehyde. Reaction R09280. No gene is listed for this step.
9. Succinate semialdehyde <=> 4-Hydroxybutanoic acid. Reaction R09281. No gene is listed for this step.
10. 4-Hydroxybutanoic acid => 4-Hydroxybutyryl-CoA. Reaction R09279. No gene is listed for this step.
11. 4-Hydroxybutyryl-CoA <=> Crotonoyl-CoA. 4-Hydroxybutyryl-CoA <=> Crotonoyl-CoA + H2O (R10782, EC 4.2.1.120). Catalysed by 4-hydroxybutyryl-CoA dehydratase / vinylacetyl-CoA-Delta-isomerase: Rta_18760.
12. Crotonoyl-CoA <=> (S)-3-Hydroxybutanoyl-CoA. Reaction R03026. No gene is listed for this step.
13. (S)-3-Hydroxybutanoyl-CoA <=> Acetoacetyl-CoA. (S)-3-Hydroxybutanoyl-CoA + NAD+ <=> Acetoacetyl-CoA + NADH + H+ (R01975, EC 1.1.1.35). Catalysed by 3-hydroxyacyl-CoA dehydrogenase: Rta_09140, Rta_20050.
14. Acetoacetyl-CoA <=> Acetyl-CoA. 2 Acetyl-CoA <=> CoA + Acetoacetyl-CoA (R00238, EC 2.3.1.16, 2.3.1.9). Catalysed by acetyl-CoA C-acetyltransferase: Rta_05680, Rta_18100, Rta_20040.

Glycolysis (Embden-Meyerhof pathway), glucose => pyruvate (module M00001, partly present)
1. alpha-D-Glucose => alpha-D-Glucose 6-phosphate. ATP + alpha-D-Glucose <=> ADP + alpha-D-Glucose 6-phosphate (R01786, EC 2.7.1.2). Catalysed by glucokinase: Rta_07340.
2. alpha-D-Glucose 6-phosphate <=> D-Fructose 6-phosphate (R13199, EC 5.3.1.9). Catalysed by glucose-6-phosphate isomerase: pgi (Rta_35160).
3. D-Fructose 6-phosphate => D-Fructose 1,6-bisphosphate. Reaction R00756 or R05805. No gene is listed for this step.
4. D-Fructose 1,6-bisphosphate <=> Glycerone phosphate + D-Glyceraldehyde 3-phosphate. Reaction R01068 (fba), as in step 5 of module M00165.
5. Glycerone phosphate <=> D-Glyceraldehyde 3-phosphate. Reaction R01015 (Rta_26450), as in step 1 of module M00002.
6. D-Glyceraldehyde 3-phosphate <=> 3-Phospho-D-glyceroyl phosphate. Reaction R01061 (gapA), as in step 2 of module M00002.
7. 3-Phospho-D-glyceroyl phosphate <=> 3-Phospho-D-glycerate. Reaction R01512 (pgk), as in step 3 of module M00002.
8. 3-Phospho-D-glycerate <=> 2-Phospho-D-glycerate. Reaction R01518 (gpmA, gpmB), as in step 4 of module M00002.
9. 2-Phospho-D-glycerate <=> Phosphoenolpyruvate. Reaction R00658 (eno), as in step 5 of module M00002.
10. Phosphoenolpyruvate => Pyruvate. Reaction R00200 (pykA), as in step 6 of module M00002.

Pentose phosphate pathway (Pentose phosphate cycle) (module M00004, partly present)
1. beta-D-Glucose 6-phosphate => D-Glucono-1,5-lactone 6-phosphate. beta-D-Glucose 6-phosphate + NADP+ <=> D-Glucono-1,5-lactone 6-phosphate + NADPH + H+ (R02736, EC 1.1.1.363, 1.1.1.49). Catalysed by glucose-6-phosphate 1-dehydrogenase: zwf (Rta_35180). Alternatively: beta-D-Glucose 6-phosphate + NAD+ <=> D-Glucono-1,5-lactone 6-phosphate + NADH + H+ (R10907, EC 1.1.1.363). Catalysed by glucose-6-phosphate 1-dehydrogenase: zwf.
2. D-Glucono-1,5-lactone 6-phosphate => 6-Phospho-D-gluconate. Reaction R02035. No gene is listed for this step.
3. 6-Phospho-D-gluconate => D-Ribulose 5-phosphate. Reaction R01528 or R10221. No gene is listed for this step.
4. D-Ribulose 5-phosphate <=> D-Xylulose 5-phosphate. Reaction R01529 (rpe), as in step 4 of module M00007.
5. From the product of step 3: D-Ribulose 5-phosphate <=> D-Ribose 5-phosphate. Reaction R01056 (rpiA), as in step 5 of module M00007.
6. D-Ribose 5-phosphate + D-Xylulose 5-phosphate <=> Sedoheptulose 7-phosphate + D-Glyceraldehyde 3-phosphate. Reaction R01641 (Rta_31430, tkt, Rta_37770), as in step 3 of module M00007.
7. Sedoheptulose 7-phosphate + D-Glyceraldehyde 3-phosphate <=> D-Erythrose 4-phosphate + D-Fructose 6-phosphate. Reaction R08575 (tal), as in step 2 of module M00007.
8. D-Erythrose 4-phosphate + D-Xylulose 5-phosphate <=> D-Fructose 6-phosphate + D-Glyceraldehyde 3-phosphate. Reaction R01067 (Rta_31430, tkt, Rta_37770), as in step 1 of module M00007.
9. D-Fructose 6-phosphate <=> alpha-D-Glucose 6-phosphate. Reaction R13199 (pgi), as in step 2 of module M00001.
10. alpha-D-Glucose 6-phosphate <=> beta-D-Glucose 6-phosphate (R02739, EC 5.3.1.9). Catalysed by glucose-6-phosphate isomerase: pgi.

Formaldehyde assimilation, serine pathway (module M00346, partly present)
1. Glycine => L-Serine. 5,10-Methylenetetrahydrofolate + Glycine + H2O <=> Tetrahydrofolate + L-Serine (R00945, EC 2.1.2.1). Catalysed by glycine hydroxymethyltransferase: glyA (Rta_15320).
2. L-Serine => Hydroxypyruvate. L-Serine + Glyoxylate <=> Hydroxypyruvate + Glycine (R00588, EC 2.6.1.45). Catalysed by alanine-glyoxylate transaminase / serine-glyoxylate transaminase / serine-pyruvate transaminase: Rta_16260.
3. Hydroxypyruvate => D-Glycerate. Reaction R01388. No gene is listed for this step.
4. D-Glycerate => 2-Phospho-D-glycerate. D-Glycerate + ATP <=> 2-Phospho-D-glycerate + ADP (R08572, EC 2.7.1.165). Catalysed by glycerate 2-kinase: ttuD (Rta_32530).
5. 2-Phospho-D-glycerate <=> Phosphoenolpyruvate. Reaction R00658 (eno), as in step 5 of module M00002.
6. Phosphoenolpyruvate => Oxaloacetate. Reaction R00345 (ppc), as in step 3 of module M00374.
7. Oxaloacetate <=> (S)-Malate. Reaction R00342 (Rta_28060), as in step 10 of module M00009.
8. (S)-Malate => L-Malyl-CoA. Reaction R01256. No gene is listed for this step.
9. L-Malyl-CoA <=> Glyoxylate. Reaction R00473. No gene is listed for this step.
10. Glyoxylate => Glycine. Reaction R00588 (Rta_16260), as in step 2 of module M00346.

Photorespiration (module M00532, partly present)
1. D-Ribulose 1,5-bisphosphate => 2-Phosphoglycolate + 3-Phospho-D-glycerate. Reaction R03140. No gene is listed for this step.
2. 2-Phosphoglycolate => Glycolate. Reaction R01334. No gene is listed for this step.
3. Glycolate + Oxygen => Glyoxylate + Hydrogen peroxide. Reaction R00475. No gene is listed for this step.
4. Hydrogen peroxide => Oxygen. 2 Hydrogen peroxide <=> Oxygen + 2 H2O (R00009, EC 1.11.1.6). Catalysed by catalase: Rta_06380, katE (Rta_20230), katE (Rta_33070), katE (Rta_35880).
5. From the product of step 3: Glyoxylate + L-Glutamate => 2-Oxoglutarate + Glycine. Glycine + 2-Oxoglutarate <=> Glyoxylate + L-Glutamate (R00372, EC 2.6.1.44). Catalysed by alanine-glyoxylate transaminase / serine-glyoxylate transaminase / serine-pyruvate transaminase: Rta_16260.
- Alternative to step 5: Glyoxylate => Glycine. L-Alanine + Glyoxylate <=> Pyruvate + Glycine (R00369, EC 2.6.1.44). Catalysed by alanine-glyoxylate transaminase / serine-glyoxylate transaminase / serine-pyruvate transaminase: Rta_16260.
6. Glycine => L-Serine. Reaction R00945 (glyA), as in step 1 of module M00346.
7. L-Serine + Glyoxylate => Hydroxypyruvate + Glycine. Reaction R00588 (Rta_16260), as in step 2 of module M00346.
8. Hydroxypyruvate => D-Glycerate. Reaction R01388 or R01392. No gene is listed for this step.
9. D-Glycerate => 3-Phospho-D-glycerate. Reaction R01514. No gene is listed for this step.
10. From the product of step 7: Glycine => Ammonia. Reaction R01221 (gcvP, lpd, Rta_18700, Rta_18810, gcvT, gcvH), as in step 4 of module M00621.

Methylcitrate cycle (module M00982, partly present)
1. Oxaloacetate + Propanoyl-CoA <=> 2-Methylcitrate. Reaction R00931. No gene is listed for this step.
2. 2-Methylcitrate => 2-Methyl-trans-aconitate. Reaction R11263. No gene is listed for this step.
3. 2-Methyl-trans-aconitate <=> (Z)-But-2-ene-1,2,3-tricarboxylate (R11264, EC 5.3.3.-). Catalysed by 2-methylaconitate isomerase: Rta_12490.
4. (Z)-But-2-ene-1,2,3-tricarboxylate <=> (2S,3R)-3-Hydroxybutane-1,2,3-tricarboxylate. (2S,3R)-3-Hydroxybutane-1,2,3-tricarboxylate <=> (Z)-But-2-ene-1,2,3-tricarboxylate + H2O (R04425, EC 4.2.1.99). Catalysed by aconitate hydratase 2 / 2-methylisocitrate dehydratase: acnB; aconitate hydratase A / 2-methylisocitrate dehydratase: acnA.
5. (2S,3R)-3-Hydroxybutane-1,2,3-tricarboxylate <=> Succinate. (2S,3R)-3-Hydroxybutane-1,2,3-tricarboxylate <=> Pyruvate + Succinate (R00409, EC 4.1.3.30). Catalysed by isocitrate/methylisocitrate lyase: aceA.
6. Succinate <=> Fumarate. Reaction R02164 (sdhA, sdhB, Rta_28080, Rta_28090), as in step 8 of module M00009.
7. Fumarate <=> (S)-Malate. Reaction R01082 (fumA, fumC), as in step 9 of module M00009.
8. (S)-Malate <=> Oxaloacetate. Reaction R00342 (Rta_28060), as in step 10 of module M00009.

Semi-phosphorylative Entner-Doudoroff pathway, gluconate => glycerate-3P (module M00308, partly present)
1. D-Gluconic acid => 2-Dehydro-3-deoxy-D-gluconate. Reaction R01538. No gene is listed for this step.
2. 2-Dehydro-3-deoxy-D-gluconate => 2-Dehydro-3-deoxy-6-phospho-D-gluconate. ATP + 2-Dehydro-3-deoxy-D-gluconate <=> ADP + 2-Dehydro-3-deoxy-6-phospho-D-gluconate (R01541, EC 2.7.1.45). Catalysed by 2-dehydro-3-deoxygluconokinase: Rta_11250.
3. 2-Dehydro-3-deoxy-6-phospho-D-gluconate <=> D-Glyceraldehyde 3-phosphate + Pyruvate (R05605, EC 4.1.2.14). Catalysed by 2-dehydro-3-deoxyphosphogluconate aldolase / (4S)-4-hydroxy-2-oxoglutarate aldolase: eda (Rta_11350).
4. D-Glyceraldehyde 3-phosphate <=> 3-Phospho-D-glyceroyl phosphate. Reaction R01061 (gapA), as in step 2 of module M00002.
5. 3-Phospho-D-glyceroyl phosphate <=> 3-Phospho-D-glycerate. Reaction R01512 (pgk), as in step 3 of module M00002.

Propanoyl-CoA metabolism, propanoyl-CoA => succinyl-CoA (module M00741, partly present)
1. Propanoyl-CoA => (S)-Methylmalonyl-CoA. ATP + Propanoyl-CoA + HCO3- <=> ADP + Orthophosphate + (S)-Methylmalonyl-CoA (R01859, EC 6.4.1.3). Catalysed by propionyl-CoA carboxylase alpha subunit: accA (Rta_18270); propionyl-CoA carboxylase beta subunit: Rta_18250.
2. (S)-Methylmalonyl-CoA => (R)-Methylmalonyl-CoA. Reaction R02765. No gene is listed for this step.
3. (R)-Methylmalonyl-CoA <=> Succinyl-CoA (R00833, EC 5.4.99.2). Catalysed by methylmalonyl-CoA mutase: Rta_18230.

Further reactions
- Acetyl-CoA => Malonyl-CoA. ATP + Acetyl-CoA + HCO3- <=> ADP + Orthophosphate + Malonyl-CoA (R00742, EC 6.4.1.2). Catalysed by acetyl-CoA carboxylase, biotin carboxylase subunit: accC (Rta_09990); acetyl-CoA carboxylase carboxyl transferase subunit alpha: accA (Rta_15420); acetyl-CoA carboxylase carboxyl transferase subunit beta: accD (Rta_28240); acetyl-CoA carboxylase biotin carboxyl carrier protein: accB (Rta_09980).
- 3-Methylfumaryl-CoA => (3S)-Citramalyl-CoA. 3-Methylfumaryl-CoA + H2O <=> (3S)-Citramalyl-CoA (R09282, EC 4.2.1.153). Catalysed by 3-methylfumaryl-CoA hydratase: Rta_14200, Rta_16620.
- Acetoacetyl-CoA <=> (R)-3-Hydroxybutanoyl-CoA. (R)-3-Hydroxybutanoyl-CoA + NADP+ <=> Acetoacetyl-CoA + NADPH + H+ (R01977, EC 1.1.1.36). Catalysed by acetoacetyl-CoA reductase: phbB (Rta_18110).
- Acetate => Acetyl-CoA. ATP + Acetate + CoA <=> AMP + Diphosphate + Acetyl-CoA (R00235, EC 6.2.1.1). Catalysed by acetyl-CoA synthetase: Rta_10430, acsA (Rta_15940).
- 10-Formyltetrahydrofolate => 5,10-Methenyltetrahydrofolate. 5,10-Methenyltetrahydrofolate + H2O <=> 10-Formyltetrahydrofolate + H+ (R01655, EC 3.5.4.9). Catalysed by methylenetetrahydrofolate dehydrogenase (NADP+) / methenyltetrahydrofolate cyclohydrolase: folD (Rta_18640).
- 5,10-Methenyltetrahydrofolate => 5,10-Methylenetetrahydrofolate. 5,10-Methylenetetrahydrofolate + NADP+ <=> 5,10-Methenyltetrahydrofolate + NADPH (R01220, EC 1.5.1.5). Catalysed by methylenetetrahydrofolate dehydrogenase (NADP+) / methenyltetrahydrofolate cyclohydrolase: folD.
- 5,10-Methylenetetrahydrofolate => 5-Methyltetrahydrofolate. 5-Methyltetrahydrofolate + NAD+ <=> 5,10-Methylenetetrahydrofolate + NADH + H+ (R07168, EC 1.5.1.54). Catalysed by methylenetetrahydrofolate reductase (NADH): metF (Rta_06930).
- Propanoyl-CoA => Propenoyl-CoA. Electron-transferring flavoprotein + Propanoyl-CoA <=> Reduced electron-transferring flavoprotein + Propenoyl-CoA (R04432, EC 1.3.8.1). Catalysed by butyryl-CoA dehydrogenase: Rta_05720.
- 3-Oxopropanoate => Acetyl-CoA. 3-Oxopropanoate + CoA + NAD+ <=> Acetyl-CoA + CO2 + NADH + H+ (R00705, EC 1.2.1.18, 1.2.1.27). Catalysed by malonate-semialdehyde dehydrogenase (acetylating) / methylmalonate-semialdehyde dehydrogenase: Rta_02980.
- 3-Oxopropanoate => Acetyl-CoA. 3-Oxopropanoate + CoA + NADP+ <=> Acetyl-CoA + CO2 + NADPH + H+ (R00706, EC 1.2.1.18). Catalysed by malonate-semialdehyde dehydrogenase (acetylating) / methylmalonate-semialdehyde dehydrogenase: Rta_02980.
- 6-Phospho-D-gluconate => 2-Dehydro-3-deoxy-6-phospho-D-gluconate. 6-Phospho-D-gluconate <=> 2-Dehydro-3-deoxy-6-phospho-D-gluconate + H2O (R02036, EC 4.2.1.12). Catalysed by phosphogluconate dehydratase: edd (Rta_11340).
- (S)-Malate <=> Pyruvate + CO2. (S)-Malate + NADP+ <=> Pyruvate + CO2 + NADPH + H+ (R00216, EC 1.1.1.40). Catalysed by malate dehydrogenase (oxaloacetate-decarboxylating)(NADP+): bifunctional protein : malic enzyme (Rta_37850).
- L-Serine => O-Acetyl-L-serine. L-Serine + Acetyl-CoA <=> O-Acetyl-L-serine + CoA (R00586, EC 2.3.1.30). Catalysed by serine O-acetyltransferase: cysE (Rta_26770).
- D-Ribose 5-phosphate <=> 5-Phospho-alpha-D-ribose 1-diphosphate. ATP + D-Ribose 5-phosphate <=> AMP + 5-Phospho-alpha-D-ribose 1-diphosphate (R01049, EC 2.7.6.1). Catalysed by ribose-phosphate pyrophosphokinase: prs (Rta_33280).
- Pyruvate => Acetyl-CoA. Pyruvate + CoA + NAD+ <=> Acetyl-CoA + CO2 + NADH + H+ (R00209, EC 1.2.1.104). Catalysed by pyruvate dehydrogenase E1 component: aceE (Rta_05160), aceE (Rta_18670); dihydrolipoyl dehydrogenase: lpd, Rta_18700, Rta_18810; pyruvate dehydrogenase E2 component (dihydrolipoyllysine-residue acetyltransferase): aceF (Rta_18680).
- Succinate semialdehyde <=> 4-Hydroxybutanoic acid. 4-Hydroxybutanoic acid + NAD+ <=> Succinate semialdehyde + NADH + H+ (R01644, EC 1.1.1.61). Catalysed by 4-hydroxybutyrate dehydrogenase: Rta_19890.
- Butanoyl-CoA => Crotonoyl-CoA. Butanoyl-CoA + FAD <=> FADH2 + Crotonoyl-CoA (R01175, EC 1.3.8.1). Catalysed by butyryl-CoA dehydrogenase: Rta_05720.
- (S)-3-Hydroxybutanoyl-CoA <=> Acetoacetyl-CoA. (S)-3-Hydroxybutanoyl-CoA + NADP+ <=> Acetoacetyl-CoA + NADPH + H+ (R01976, EC 1.1.1.157). Catalysed by 3-hydroxybutyryl-CoA dehydrogenase: Rta_22040.
- 2-Oxoglutarate => Succinyl-CoA. 2-Oxoglutarate + CoA + NAD+ <=> Succinyl-CoA + CO2 + NADH + H+ (R08549, EC 1.2.1.105). Catalysed by 2-oxoglutarate dehydrogenase E1 component: sucA; dihydrolipoyl dehydrogenase: lpd, Rta_18700, Rta_18810; 2-oxoglutarate dehydrogenase E2 component (dihydrolipoamide succinyltransferase): sucB.
- alpha-D-Glucose 6-phosphate <=> beta-D-Fructose 6-phosphate (R02740, EC 5.3.1.9). Catalysed by glucose-6-phosphate isomerase: pgi.
- L-Serine => Ammonia + Pyruvate. L-Serine <=> Pyruvate + Ammonia (R00220, EC 4.3.1.19). Catalysed by threonine dehydratase: Rta_01290, Rta_05340, Rta_30300, ilvA (Rta_35300).
- Formate => CO2. Formate + NAD+ <=> H+ + CO2 + NADH (R00519, EC 1.17.1.9). Catalysed by formate dehydrogenase major subunit: fdhF (Rta_30510), Rta_30590; formate dehydrogenase iron-sulfur subunit: fdhB (Rta_30500); formate dehydrogenase subunit gamma: Rta_30480; formate dehydrogenase beta subunit: Rta_30600.
- D-Gluconic acid => 6-Phospho-D-gluconate. ATP + D-Gluconic acid <=> ADP + 6-Phospho-D-gluconate (R01737, EC 2.7.1.12). Catalysed by gluconokinase: idnK (Rta_07490).
- Formaldehyde => Formate. S-Formylglutathione + H2O <=> Formate + Glutathione (R00527, EC 3.1.2.12). Catalysed by S-formylglutathione hydrolase: Rta_01040.
- Formaldehyde => Formate. S-(Hydroxymethyl)glutathione + NAD+ <=> S-Formylglutathione + NADH + H+ (R06983, EC 1.1.1.284). Catalysed by S-(hydroxymethyl)glutathione dehydrogenase / alcohol dehydrogenase: adhC (Rta_01030), Rta_01070.
- Links beta-D-Glucose and D-Glucono-1,5-lactone. beta-D-Glucose + NAD+ <=> D-Glucono-1,5-lactone + NADH + H+ (R01520, EC 1.1.1.47). Catalysed by glucose 1-dehydrogenase: Rta_11460.
- D-Glucono-1,5-lactone => D-Gluconic acid. D-Glucono-1,5-lactone + H2O <=> D-Gluconic acid (R01519, EC 3.1.1.17). Catalysed by gluconolactonase: Rta_17730.
- Links beta-D-Glucose and D-Glucono-1,5-lactone. beta-D-Glucose + NADP+ <=> D-Glucono-1,5-lactone + NADPH + H+ (R01521, EC 1.1.1.47). Catalysed by glucose 1-dehydrogenase: Rta_11460.

Modules complete in this genome
- Serine biosynthesis, glycerate-3P => serine (M00020)
- Citrate cycle, first carbon oxidation, oxaloacetate => 2-oxoglutarate (M00010)
- Citrate cycle, second carbon oxidation, 2-oxoglutarate => oxaloacetate (M00011)
- Glyoxylate cycle (M00012)
- Glycolysis, core module involving three-carbon compounds (M00002)
- PRPP biosynthesis, ribose-5P => PRPP (M00005)
- Pentose phosphate pathway, non-oxidative phase, fructose-6P => ribose-5P (M00007)
- Citrate cycle (TCA cycle, Krebs cycle) (M00009)
- Glycine cleavage system (M00621)
- CAM (Crassulacean acid metabolism), dark (M00168)
- Pyruvate oxidation, pyruvate => acetyl-CoA (M00307)
